One subsystem of Leaf371 (apachecolab/GEM-Generation-Pipeline), a genome-scale metabolic model of an organism or community that the file does not name: 1144 reactions and 570 genes (part 6 of 7).

805. 3'-nucleotidase (CMP) (periplasm), EC 3.1.3.6
   3 CMP + H_2O → Cytidine + Phosphate  (periplasm)
   Genes: WP_062594819.1 or WP_062596925.1

806. Cytidine transport via diffusion (extracellular to periplasm)
   Cytidine [extracellular space] ⇌ Cytidine [periplasm]

807. 3'-nucleotidase (AMP) (periplasm), EC 3.1.3.6
   3 AMP + H_2O → Adenosine + Phosphate  (periplasm)
   Genes: WP_062594819.1 or WP_062596925.1

808. 3'-nucleotidase (GMP) (periplasm), EC 3.1.3.6
   Guanosine 3 phosphate + H_2O → Guanosine + Phosphate  (periplasm)
   Genes: WP_062594819.1 or WP_062596925.1

809. N-Acetyl-D-glucosamine(anhydrous)N-Acetylmuramyl-tripeptide amidase (periplasm)
   N-Acetyl-D-glucosamine(anhydrous)N-Acetylmuramyl-tripeptide + H_2O → L-alanine-D-glutamate-meso-2,6-diaminoheptanedioate + N-Acetyl-D-glucosamine(anhydrous)N-Acetylmuramic acid  (periplasm)
   Genes: WP_062592452.1 or WP_082477387.1

810. GlcNAc-anhMurNAc transport in via proton symport (periplasm)
   N-Acetyl-D-glucosamine(anhydrous)N-Acetylmuramic acid [periplasm] + H+ [periplasm] → N-Acetyl-D-glucosamine(anhydrous)N-Acetylmuramic acid [cytosol] + H+ [cytosol]

811. N-Acetyl-D-glucosamine(anhydrous)N-Acetylmuramyl-tetrapeptide amidase (periplasm)
   N-Acetyl-D-glucosamine(anhydrous)N-Acetylmuramyl-tetrapeptide + H_2O → L-alanine-D-glutamate-meso-2,6-diaminoheptanedioate-D-alanine + N-Acetyl-D-glucosamine(anhydrous)N-Acetylmuramic acid  (periplasm)
   Genes: WP_062592452.1 or WP_082477387.1

812. Glycerol 2-phosphate phosphatase (periplasmic), EC 3.1.3.19
   Glycerol 2-phosphate + H_2O → Glycerol + Phosphate  (periplasm)
   Genes: WP_062596925.1

813. Glutathione hydralase (periplasmic), EC 3.4.19.13
   Reduced glutathione + H_2O → Cys Gly + L-Glutamate  (periplasm)
   Genes: WP_062595296.1

814. Na+/glutamate symport (periplasm)
   L-Glutamate [periplasm] + Sodium [periplasm] → L-Glutamate [cytosol] + Sodium [cytosol]
   Genes: WP_062592757.1 and WP_062593392.1

815. B-galactosidase, EC 3.2.1.108, 3.2.1.23
   H_2O + Lactose → D-Galactose + D-Glucose  (periplasm)

816. Murein D,D-carboxypeptidase (murein5px4p) (periplasm), EC 3.4.16.4
   H_2O + Two disacharide linked murein units, pentapeptide crosslinked tetrapeptide (A2pm->D-ala) (middle of chain) → D-Alanine + Two disacharide linked murein units, tetrapeptide corsslinked tetrapeptide (A2pm->D-ala) (middle of chain)  (periplasm)
   Genes: WP_062593182.1 or WP_062595988.1 or WP_082477371.1

817. Murein D,D-endopeptidase (murein4px4p) (periplasm)
   H_2O + Two disacharide linked murein units, tetrapeptide corsslinked tetrapeptide (A2pm->D-ala) (middle of chain) → Two linked disacharide tetrapeptide murein units (uncrosslinked, middle of chain)  (periplasm)
   Genes: WP_062595441.1 or WP_062595631.1

818. Murein L,D-carboxypeptidase (murein4p4p) (periplasm), EC 3.4.17.13
   H_2O + Two linked disacharide tetrapeptide murein units (uncrosslinked, middle of chain) → D-Alanine + Two linked disacharide tetrapeptide and tripeptide murein units (uncrosslinked, middle of chain)  (periplasm)
   Genes: WP_062594532.1 or WP_062594533.1 or WP_062594741.1 or WP_062596704.1

819. Murein L,D-carboxypeptidase (murein4p3p) (periplasm), EC 3.4.17.13
   H_2O + Two linked disacharide tetrapeptide and tripeptide murein units (uncrosslinked, middle of chain) → D-Alanine + Two linked disacharide tripeptide murein units (uncrosslinked, middle of chain)  (periplasm)
   Genes: WP_062594532.1 or WP_062594533.1 or WP_062594741.1 or WP_062596704.1

820. Murein lytic transglycosylase (murein3p3p) (periplasm)
   Two linked disacharide tripeptide murein units (uncrosslinked, middle of chain) → 2 N-Acetyl-D-glucosamine(anhydrous)N-Acetylmuramyl-tripeptide  (periplasm)
   Genes: WP_062593540.1 or WP_062593735.1 or WP_062594755.1 or WP_062594843.1 or WP_062595343.1 or WP_062595854.1 or WP_082476969.1 or WP_132532244.1

821. GlcNAc-anhMurNAc tripeptide transport in via proton symport (periplasm)
   N-Acetyl-D-glucosamine(anhydrous)N-Acetylmuramyl-tripeptide [periplasm] + H+ [periplasm] → N-Acetyl-D-glucosamine(anhydrous)N-Acetylmuramyl-tripeptide [cytosol] + H+ [cytosol]

822. Murein lytic transglycosylase (murein4p3p) (periplasm)
   Two linked disacharide tetrapeptide and tripeptide murein units (uncrosslinked, middle of chain) → N-Acetyl-D-glucosamine(anhydrous)N-Acetylmuramyl-tripeptide + N-Acetyl-D-glucosamine(anhydrous)N-Acetylmuramyl-tetrapeptide  (periplasm)
   Genes: WP_062593540.1 or WP_062593735.1 or WP_062594755.1 or WP_062594843.1 or WP_062595343.1 or WP_062595854.1 or WP_082476969.1 or WP_132532244.1

823. GlcNAc-anhMurNAc tetrapeptide transport in via proton symport (periplasm)
   N-Acetyl-D-glucosamine(anhydrous)N-Acetylmuramyl-tetrapeptide [periplasm] + H+ [periplasm] → N-Acetyl-D-glucosamine(anhydrous)N-Acetylmuramyl-tetrapeptide [cytosol] + H+ [cytosol]

824. Murein lytic transglycosylase (murein4p4p) (periplasm)
   Two linked disacharide tetrapeptide murein units (uncrosslinked, middle of chain) → 2 N-Acetyl-D-glucosamine(anhydrous)N-Acetylmuramyl-tetrapeptide  (periplasm)
   Genes: WP_062593540.1 or WP_062593735.1 or WP_062594755.1 or WP_062594843.1 or WP_062595343.1 or WP_062595854.1 or WP_082476969.1 or WP_132532244.1

825. Murein D,D-carboxypeptidase (murein5px4px4p) (periplasm), EC 3.4.16.4
   H_2O + Three disacharide linked murein units (pentapeptide crosslinked tetrapeptide (A2pm->D-ala) tetrapeptide corsslinked tetrapeptide (A2pm->D-ala)) (middle of chain) → D-Alanine + Three disacharide linked murein units (tetrapeptide crosslinked tetrapeptide (A2pm->D-ala) & tetrapeptide corsslinked tetrapeptide (A2pm->D-ala)) (middle of chain)  (periplasm)
   Genes: WP_062593182.1 or WP_062595988.1 or WP_082477371.1

826. Murein D,D-endopeptidase (murein4px4px4p) (periplasm)
   H_2O + Three disacharide linked murein units (tetrapeptide crosslinked tetrapeptide (A2pm->D-ala) & tetrapeptide corsslinked tetrapeptide (A2pm->D-ala)) (middle of chain) → Three disacharide linked murein units (tetrapeptide crosslinked tetrapeptide (A2pm->D-ala), one uncrosslinked tetrapaptide) (middle of chain)  (periplasm)
   Genes: WP_062595441.1 or WP_062595631.1

827. Murein lytic transglycosylase (murein4px4p4p) (periplasm)
   Three disacharide linked murein units (tetrapeptide crosslinked tetrapeptide (A2pm->D-ala), one uncrosslinked tetrapaptide) (middle of chain) → N-Acetyl-D-glucosamine(anhydrous)N-Acetylmuramyl-tetrapeptide + Two disacharide linked murein units, tetrapeptide corsslinked tetrapeptide (A2pm->D-ala) (middle of chain)  (periplasm)
   Genes: WP_062593540.1 or WP_062593735.1 or WP_062594755.1 or WP_062594843.1 or WP_062595343.1 or WP_062595854.1 or WP_082476969.1 or WP_132532244.1

828. Murein D,D-carboxypeptidase (murein5p5p) (periplasm), EC 3.4.16.4
   H_2O + Two linked disacharide pentapeptide murein units (uncrosslinked, middle of chain) → D-Alanine + Two linked disacharide pentapeptide and tetrapeptide murein units (uncrosslinked, middle of chain)  (periplasm)
   Genes: WP_062593182.1 or WP_062595988.1 or WP_082477371.1

829. Murein D,D-carboxypeptidase (murein5p4p) (periplasm), EC 3.4.16.4
   H_2O + Two linked disacharide pentapeptide and tetrapeptide murein units (uncrosslinked, middle of chain) → D-Alanine + Two linked disacharide tetrapeptide murein units (uncrosslinked, middle of chain)  (periplasm)
   Genes: WP_062593182.1 or WP_062595988.1 or WP_082477371.1

830. Murein D,D-carboxypeptidase (murein5p3p) (periplasm), EC 3.4.16.4
   H_2O + Two linked disacharide pentapeptide and tripeptide murein units (uncrosslinked, middle of chain) → D-Alanine + Two linked disacharide tetrapeptide and tripeptide murein units (uncrosslinked, middle of chain)  (periplasm)
   Genes: WP_062593182.1 or WP_062595988.1 or WP_082477371.1

831. Murein D,D-endopeptidase (murein3px4p) (periplasm)
   H_2O + Two disacharide linked murein units, tripeptide crosslinked tetrapeptide (A2pm->D-ala) (middle of chain) → Two linked disacharide tetrapeptide and tripeptide murein units (uncrosslinked, middle of chain)  (periplasm)
   Genes: WP_062595441.1 or WP_062595631.1

832. Murein D,D-endopeptidase (murein5px4p) (periplasm)
   H_2O + Two disacharide linked murein units, pentapeptide crosslinked tetrapeptide (A2pm->D-ala) (middle of chain) → Two linked disacharide pentapeptide and tetrapeptide murein units (uncrosslinked, middle of chain)  (periplasm)
   Genes: WP_062595441.1 or WP_062595631.1

833. Murein L,D-carboxypeptidase (murein5px4p) (periplasm), EC 3.4.17.13
   H_2O + Two disacharide linked murein units, pentapeptide crosslinked tetrapeptide (A2pm->D-ala) (middle of chain) → D-Alanyl-D-alanine + Two disacharide linked murein units, tripeptide crosslinked tetrapeptide (A2pm->D-ala) (middle of chain)  (periplasm)
   Genes: WP_062594532.1 or WP_062594533.1 or WP_062594741.1 or WP_062596704.1

834. Murein L,D-carboxypeptidase (murein5p5p) (periplasm), EC 3.4.17.13
   H_2O + Two linked disacharide pentapeptide murein units (uncrosslinked, middle of chain) → D-Alanyl-D-alanine + Two linked disacharide pentapeptide and tripeptide murein units (uncrosslinked, middle of chain)  (periplasm)
   Genes: WP_062594532.1 or WP_062594533.1 or WP_062594741.1 or WP_062596704.1

835. Murein L,D-carboxypeptidase (murein5px3p) (periplasm), EC 3.4.17.13
   H_2O + Two disacharide linked murein units, pentapeptide corsslinked tripeptide (A2pm->A2pm) (middle of chain) → D-Alanyl-D-alanine + Two disacharide linked murein units, tripeptide crosslinked tripeptide (A2pm->A2pm) (middle of chain)  (periplasm)
   Genes: WP_062594532.1 or WP_062594533.1 or WP_062594741.1 or WP_062596704.1

836. Murein L,D-endopeptidase (murein3px3p) (periplasm)
   H_2O + Two disacharide linked murein units, tripeptide crosslinked tripeptide (A2pm->A2pm) (middle of chain) → Two linked disacharide tripeptide murein units (uncrosslinked, middle of chain)  (periplasm)
   Genes: WP_062593718.1 or WP_062595273.1 or WP_062595441.1 or WP_082476906.1 or WP_156468184.1

837. Murein L,D-endopeptidase (murein5px3p) (periplasm)
   H_2O + Two disacharide linked murein units, pentapeptide corsslinked tripeptide (A2pm->A2pm) (middle of chain) → Two linked disacharide pentapeptide and tripeptide murein units (uncrosslinked, middle of chain)  (periplasm)
   Genes: WP_062593718.1 or WP_062595273.1 or WP_062595441.1 or WP_082476906.1 or WP_156468184.1

838. Ribose 5-phosphate phosphatase
   H_2O + Alpha-D-Ribose 5-phosphate → Phosphate + D-Ribose  (periplasm)
   Genes: WP_062596925.1

839. UDPglucose pyrophosphohydrolase, EC 3.6.1.45, 3.6.1.8, 3.6.1.9
   H_2O + UDPglucose → D-Glucose 1-phosphate + 2 H+ + UMP  (periplasm)

840. Cyanate transport via proton symport  periplasm
   Hydrogen cyanide [periplasm] + H+ [periplasm] → Hydrogen cyanide [cytosol] + H+ [cytosol]

841. Cytochrome oxidase bo3 (ubiquinol-8: 4 protons) (periplasm)
   4 H+ [cytosol] + 0.5 O_2 [cytosol] + Ubiquinol-8 [cytosol] → H_2O [cytosol] + 4 H+ [periplasm] + Ubiquinone-8 [cytosol]
   Genes: (WP_062595705.1 and WP_062595706.1 and WP_062595707.1) or (WP_062595706.1 and WP_062595707.1 and WP_082477262.1) or (WP_062595705.1 and WP_062595706.1 and WP_062595707.1 and WP_082477262.1)

842. Major Facilitator(MFS) TCDB:2.A.1.14.6
   Chloride [extracellular space] ⇌ Chloride [cytosol]
   Genes: WP_062593384.1

843. Chloride transport out via proton antiport (2:1) (periplasm)
   2 Chloride [cytosol] + H+ [periplasm] → 2 Chloride [periplasm] + H+ [cytosol]
   Genes: WP_062593384.1

844. D-arabinose transport via proton antiport (periplasm)
   D Arabinose [cytosol] + H+ [periplasm] → D Arabinose [periplasm] + H+ [cytosol]
   Genes: WP_062594674.1

845. Dextrin transport in via proton symport
   Dextrin [extracellular space] + H+ [extracellular space] → Dextrin [cytosol] + H+ [cytosol]

846. Diguanylate cyclase
   2 GTP → Cyclic diguanosine monophosphate + 2 Diphosphate  (cytosol)
   Genes: WP_062591802.1 or WP_062592345.1 or WP_062593802.1 or WP_062594567.1 or WP_062594659.1 or WP_062594858.1 or WP_062595238.1 or WP_062595523.1 or WP_062595748.1 or WP_062596155.1 or WP_062596228.1 or WP_062596487.1 or WP_062596624.1 or WP_062597003.1 or WP_062597009.1 or WP_082477036.1 or WP_082477445.1 or WP_156468008.1 or WP_162242472.1

847. 23dhbsz3  Fe III import
   2-3-dihydroxybenzoylserine trimer-Fe-III [extracellular space] + H+ [periplasm] → 2-3-dihydroxybenzoylserine trimer-Fe-III [periplasm] + H+ [cytosol]
   Genes: WP_062475077.1 and WP_062596482.1

848. D lysine transport via diffusion  extracellular to periplasm
   D-Lysine [extracellular space] ⇌ D-Lysine [periplasm]

849. Dimethyl sulfone transport via diffusion  extracellular to periplasm
   Dimethyl sulfone [extracellular space] ⇌ Dimethyl sulfone [periplasm]

850. S-methyl-5-thio-D-ribose 1-phosphate transport via diffusion
   5-Methylthio-5-deoxy-D-ribulose 1-phosphate [cytosol] → 5-Methylthio-5-deoxy-D-ribulose 1-phosphate [extracellular space]

851. 1-deoxy-d-xyluose transport
   1-deoxy-D-xylulose [extracellular space] ⇌ 1-deoxy-D-xylulose [periplasm]

852. 1-deoxy-d-xyluose transport
   1-deoxy-D-xylulose [periplasm] + H+ [periplasm] → 1-deoxy-D-xylulose [cytosol] + H+ [cytosol]

853. 1-Deoxy-D-xylulose kinase, EC 2.7.1
   ATP + 1-deoxy-D-xylulose → ADP + 1-deoxy-D-xylulose 5-phosphate + H+  (cytosol)
   Genes: WP_062595913.1

854. Ethanesulfonate transport via diffusion (extracellular to periplasm)
   Ethanesulfonate [extracellular space] ⇌ Ethanesulfonate [periplasm]
   Genes: WP_062595410.1 or WP_062595801.1

855. Fatty-acid-CoA ligase (decanoate transport via vectoral Co-A coupling)
   ATP [cytosol] + CoA [cytosol] + Decanoate (n-C10:0) [periplasm] + H+ [periplasm] → AMP [cytosol] + Decanoyl-CoA (n-C10:0CoA) [cytosol] + H+ [cytosol] + Diphosphate [cytosol]
   Genes: WP_062595208.1 or WP_062595654.1 or WP_062596802.1 or WP_062596813.1

856. Fatty-acid-CoA ligase (octanoate transport via vectoral Co-A coupling)
   ATP [cytosol] + CoA [cytosol] + H+ [periplasm] + Octanoate (n-C8:0) [periplasm] → AMP [cytosol] + H+ [cytosol] + Octanoyl-CoA (n-C8:0CoA) [cytosol] + Diphosphate [cytosol]
   Genes: WP_062595208.1 or WP_062595654.1 or WP_062596802.1 or WP_062596813.1

857. Fatty acid synthase  n C161
   4 H+ + Malonyl CoA + 3 NADPH + O_2 + Tetradecanoate (n-C14:0) → CO_2 + CoA + 3 H_2O + Hexadecenoate (n-C16:1) + 3 NADP+  (cytosol)
   Genes: WP_062591874.1

858. Fatty acid synthase  n C181
   4 H+ + Hexadecanoate (n-C16:0) + Malonyl CoA + 3 NADPH + O_2 → CO_2 + CoA + 3 H_2O + 3 NADP+ + Octadecenoate (n-C18:1)  (cytosol)
   Genes: WP_062591874.1

859. Fatty acid biosynthesis (n-C14:1)
   Dodecanoyl-ACP (n-C12:0ACP) + 2 H+ + Malonyl-[acyl-carrier protein] + NADPH → Acyl carrier protein + CO_2 + H_2O + NADP+ + Cis-tetradec-7-enoyl-[acyl-carrier protein] (n-C14:1)  (cytosol)
   Genes: WP_062595203.1 or (WP_062595203.1 and WP_062596355.1)

860. Acyl-(acyl carrier protein):phosphate acyltransferase (C14:1)
   H+ + Phosphate + Cis-tetradec-7-enoyl-[acyl-carrier protein] (n-C14:1) → Acyl carrier protein + Tetradecanoyl-phosphate (n-C14:1)  (cytosol)
   Genes: WP_062468856.1 or WP_082477382.1 or (WP_062468856.1 and WP_082477382.1)

861. Ferric-dicitrate transport via ton system (extracellular)
   Fe(III)dicitrate [extracellular space] + H+ [periplasm] → Fe(III)dicitrate [periplasm] + H+ [cytosol]
   Genes: (WP_062475077.1 and WP_062595771.1) or (WP_062475077.1 and WP_062596482.1) or (WP_062596482.1 and WP_062596483.1)

862. Ferric 2,3-dihydroxybenzoylserine transport via ton system (extracellular)
   Ferric 2,3-dihydroxybenzoylserine [extracellular space] + H+ [periplasm] → Ferric 2,3-dihydroxybenzoylserine [periplasm] + H+ [cytosol]
   Genes: (WP_062475077.1 and WP_062595771.1) or (WP_062475077.1 and WP_062596482.1)

863. Iron (III) transport via diffusion (extracellular to periplasm)
   Iron (III) [extracellular space] ⇌ Iron (III) [periplasm]
   Genes: WP_062595410.1 or WP_062595801.1

864. Fe-enterobactin transport via ton system (extracellular)
   Fe-enterobactin [extracellular space] + H+ [periplasm] → Fe-enterobactin [periplasm] + H+ [cytosol]
   Genes: (WP_062475077.1 and WP_062595771.1) or (WP_062475077.1 and WP_062596482.1) or (WP_062596482.1 and WP_062596483.1)

865. Fructose transport via PEP:Pyr PTS (f6p generating)
   D-Fructose [extracellular space] + Phosphoenolpyruvate [cytosol] → D-Fructose 6-phosphate [cytosol] + Pyruvate [cytosol]
   Genes: WP_062477263.1

866. D-fructose transport via diffusion (extracellular to periplasm)
   D-Fructose [extracellular space] ⇌ D-Fructose [periplasm]

867. Fructose transport via PEP:Pyr PTS (f6p generating) (periplasm)
   D-Fructose [periplasm] + Phosphoenolpyruvate [cytosol] → D-Fructose 6-phosphate [cytosol] + Pyruvate [cytosol]
   Genes: WP_062595640.1

868. D-fructose transport via PEP:Pyr PTS (periplasm)
   D-Fructose [periplasm] + Phosphoenolpyruvate [cytosol] → D-Fructose 1-phosphate [cytosol] + Pyruvate [cytosol]
   Genes: WP_062593503.1 or WP_062595640.1 or (WP_062593503.1 and WP_062595640.1)

869. FUCpts
   L-fuculose [extracellular space] + Phosphoenolpyruvate [cytosol] → L-Fuculose 1-phosphate [cytosol] + Pyruvate [cytosol]

870. Fumarate transport via diffusion (extracellular to periplasm)
   Fumarate [extracellular space] ⇌ Fumarate [periplasm]

871. Glycero-3-phospho-1-inositol transport via diffusion (extracellular to periplasm)
   Sn-Glycero-3-phospho-1-inositol [extracellular space] ⇌ Sn-Glycero-3-phospho-1-inositol [periplasm]

872. Glycerophosphserine transport via diffusion (extracellular to periplasm)
   Glycerophosphoserine [extracellular space] ⇌ Glycerophosphoserine [periplasm]

873. Gluconate 2 dehydrogenase  periplasm
   D-Gluconate [periplasm] + Ubiquinone-8 [cytosol] ⇌ 2-Dehydro-D-gluconate [periplasm] + Ubiquinol-8 [cytosol]
   Genes: WP_062596834.1

874. 2 ketogluconate transporter
   2-Dehydro-D-gluconate [periplasm] + H+ [periplasm] → 2-Dehydro-D-gluconate [cytosol] + H+ [cytosol]

875. L-galactonate transport via diffusion (extracellular to periplasm)
   L-Galactonate [extracellular space] ⇌ L-Galactonate [periplasm]

876. L-galactonate transport via proton symport (periplasm)
   L-Galactonate [periplasm] + H+ [periplasm] → L-Galactonate [cytosol] + H+ [cytosol]

877. L-galactonate oxidoreductase, EC 1.1.1.
   L-Galactonate + NAD+ → H+ + NADH + D-Tagaturonate  (cytosol)
   Genes: WP_062596157.1

878. D-galacturonate transport via diffusion (extracellular to periplasm)
   D-Galacturonate [extracellular space] ⇌ D-Galacturonate [periplasm]
   Genes: WP_062595410.1 or WP_062595801.1

879. D-galacturonate transport via proton symport, reversible (periplasm)
   D-Galacturonate [periplasm] + H+ [periplasm] → D-Galacturonate [cytosol] + H+ [cytosol]
   Genes: WP_200943902.1 or (WP_062596170.1 and WP_062596171.1 and WP_062596172.1)

880. GALt2_3
   Beta D-Galactose [extracellular space] + H+ [extracellular space] → Beta D-Galactose [cytosol] + H+ [cytosol]
   Genes: WP_062597119.1

881. GDPDPKE
   ATP + GTP + 6 H+ → AMP + PppGpp  (cytosol)
   Genes: WP_062594759.1

882. GGLUCT2
   5 L Glutamyl L alanine → 5-Oxoproline + L-Alanine  (cytosol)

883. GLCAt2
   Alpha D-glucose [extracellular space] + H+ [extracellular space] → Alpha D-glucose [cytosol] + H+ [cytosol]
   Genes: WP_062597119.1

884. DGAK
   Alpha D-glucose → D-Fructose  (cytosol)
   Genes: WP_062594112.1

885. Glucokinase/hexokinase (glc-A)
   ATP + Alpha D-glucose → ADP + Alpha-D-glucose 6 phosphate + H+  (cytosol)
   Genes: WP_062596757.1

886. D gluconate transport via proton symport
   D Gluconate [extracellular space] + H+ [extracellular space] → D Gluconate [cytosol] + H+ [cytosol]
   Genes: WP_062597153.1

887. D-gluconate transport via proton symport, reversible (periplasm)
   D-Gluconate [periplasm] + H+ [periplasm] → D-Gluconate [cytosol] + H+ [cytosol]
   Genes: WP_062597153.1

888. Glycogen synthase  ADPGlc   4 units
   4 ADPglucose → 4 ADP + Glycogen 4 units linear glucan + 4 H+  (cytosol)

889. D-glucuronat transport via diffusion (extracellular to periplasm)
   D-Glucuronate [extracellular space] ⇌ D-Glucuronate [periplasm]
   Genes: WP_062595410.1 or WP_062595801.1

890. D-glucuronate transport via proton symport, reversible (periplasm)
   D-Glucuronate [periplasm] + H+ [periplasm] → D-Glucuronate [cytosol] + H+ [cytosol]
   Genes: WP_200943902.1 or (WP_062596170.1 and WP_062596171.1 and WP_062596172.1)

891. Glycerol-2-phosphate transport via diffusion (extracellular to periplasm)
   Glycerol 2-phosphate [extracellular space] ⇌ Glycerol 2-phosphate [periplasm]

892. L Glycinylglutamine transport via diffusion  extracellular to periplasm
   L glycinylglutamine [extracellular space] ⇌ L glycinylglutamine [periplasm]

893. L Histidinylglycine transport via diffusion  extracellular to periplasm
   L glycinylglutamate [extracellular space] ⇌ L glycinylglutamate [periplasm]

894. L Glycinylmethionine transport via diffusion  extracellular to periplasm
   L Glycinylmethionine [extracellular space] ⇌ L Glycinylmethionine [periplasm]

895. L GlyPhe transport via diffusion  extracellular to periplasm
   Glycylphenylalanine [extracellular space] ⇌ Glycylphenylalanine [periplasm]

896. L Glycinylserine transport via diffusion  extracellular to periplasm
   L glycinylserine [extracellular space] ⇌ L glycinylserine [periplasm]

897. Guanine transport via diffusion (extracellular to periplasm)
   Guanine [extracellular space] ⇌ Guanine [periplasm]
   Genes: WP_062595410.1 or WP_062595801.1

898. H2s transport (diffusion)
   Hydrogen sulfide [cytosol] ⇌ Hydrogen sulfide [extracellular space]
   Genes: none (spontaneous)

899. Hydrogen transport via diffusion (extracellular to periplasm)
   Hydrogen [extracellular space] ⇌ Hydrogen [periplasm]
   Genes: WP_062595410.1 or WP_062595801.1

900. Hydrogen transport diffusion (periplasm)
   Hydrogen [periplasm] ⇌ Hydrogen [cytosol]
   Genes: none (spontaneous)

901. 3 hydroxyacyl CoA dehydrogenase
   3-Hydroxy-2-methylpropanoate + NAD+ → H+ + S Methylmalonate semialdehyde + NADH  (cytosol)

902. 3 hydroxyacyl CoA dehydratase  3 hydroxybutanoyl CoA
   (S)-3-Hydroxybutanoyl-CoA ⇌ (R)-3-Hydroxybutyryl-CoA  (cytosol)
   Genes: WP_062595172.1

903. HBCH
   (S)-3-Hydroxybutanoyl-CoA + 4 H+ → Crotonyl-CoA + H_2O  (cytosol)
   Genes: WP_062594397.1

904. VACOAI_2
   4 H+ + Vinylacetyl-CoA ⇌ Crotonyl-CoA  (cytosol)

905. Bicarbonate transport via diffusion (extracellular to periplasm)
   Bicarbonate [extracellular space] ⇌ Bicarbonate [periplasm]

906. Hydroxyethylthiazole kinase
   4-Methyl-5-(2-hydroxyethyl)-thiazole + ATP → 4-Methyl-5-(2-phosphoethyl)-thiazole + ADP + H+  (cytosol)
   Genes: WP_062591828.1

907. Mercury (Hg+2) transport via diffusion (extracellular to periplasm)
   Mercury charged 2 [extracellular space] ⇌ Mercury charged 2 [periplasm]

908. Mercury transport
   Mercury charged 2 [extracellular space] ⇌ Mercury charged 2 [cytosol]
   Genes: WP_062591737.1

909. Mercury (Hg+2) transport out via proton antiport (periplasm)
   H+ [periplasm] + Mercury charged 2 [cytosol] → H+ [cytosol] + Mercury charged 2 [periplasm]
   Genes: WP_062592173.1

910. L Histidinylglycine transport via diffusion  extracellular to periplasm
   L histidinylglycine [extracellular space] ⇌ L histidinylglycine [periplasm]

911. L Histidinylhistidine transport via diffusion  extracellular to periplasm
   L histidinylhistidine [extracellular space] ⇌ L histidinylhistidine [periplasm]

912. L-histidine reversible transport via proton symport (periplasm)
   H+ [periplasm] + L-Histidine [periplasm] → H+ [cytosol] + L-Histidine [cytosol]
   Genes: WP_082477447.1

913. HMGL_2
   Hydroxymethylglutaryl CoA → Acetoacetate + Acetyl-CoA  (cytosol)
   Genes: WP_062594096.1 or WP_062594606.1

914. L-homoserineserine efflux via proton symport
   H+ [periplasm] + L-Homoserine [cytosol] → H+ [cytosol] + L-Homoserine [periplasm]
   Genes: WP_062591977.1

915. Heptanoate transport via diffusion  extracellular to periplasm
   Heptanoate [extracellular space] → Heptanoate [periplasm]

916. Fatty acid  CoA ligase  heptanoate transport via vectoral Co A coupling
   ATP [cytosol] + CoA [cytosol] + H+ [periplasm] + Heptanoate [periplasm] → AMP [cytosol] + H+ [cytosol] + Heptanoyl-COA [cytosol] + Diphosphate [cytosol]
   Genes: WP_062595208.1 or WP_062595654.1

917. 6-hydroxymethyl-dihydropterin pyrophosphokinase
   6-hydroxymethyl dihydropterin + ATP → 6-hydroxymethyl-dihydropterin pyrophosphate + AMP + H+  (cytosol)
   Genes: WP_062592939.1

918. L hydroxyproline reductase  NADP, EC 1.5.1.12, 1.5.1.2
   L 1 Pyrroline 3 hydroxy 5 carboxylate + 2 H+ + NADPH ⇌ Trans 4 Hydroxy L proline + NADP+  (cytosol)

919. Hexanoate transport via diffusion (extracellular to periplasm)
   Hexanoate (n-C6:0) [extracellular space] ⇌ Hexanoate (n-C6:0) [periplasm]

920. Fatty-acid-CoA ligase (hexanoate transport via vectoral Co-A coupling)
   ATP [cytosol] + CoA [cytosol] + H+ [periplasm] + Hexanoate (n-C6:0) [periplasm] → AMP [cytosol] + H+ [cytosol] + Hexanoyl-CoA (n-C6:0CoA) [cytosol] + Diphosphate [cytosol]
   Genes: WP_062595208.1 or WP_062595654.1 or WP_062596802.1 or WP_062596813.1

921. Hypoxanthine transport via diffusion (extracellular to periplasm)
   Hypoxanthine [extracellular space] ⇌ Hypoxanthine [periplasm]
   Genes: WP_062595410.1 or WP_062595801.1

922. Proton transport via diffusion (extracellular to periplasm)
   H+ [extracellular space] ⇌ H+ [periplasm]
   Genes: WP_062595410.1 or WP_062595801.1

923. Isobutyrate transport via diffusion (extracellular to periplasm)
   Isobutyrate [extracellular space] ⇌ Isobutyrate [periplasm]
   Genes: WP_062595410.1 or WP_062595801.1

924. Fatty-acid--CoA ligase (isobutanoate transport via vectoral Co-A coupling)
   ATP [cytosol] + CoA [cytosol] + H+ [periplasm] + Isobutyrate [periplasm] → AMP [cytosol] + H+ [cytosol] + Isobutyryl-CoA [cytosol] + Diphosphate [cytosol]

925. Citrate transport via diffusion extracellular to periplasm
   Isocitrate [extracellular space] ⇌ Isocitrate [periplasm]

926. Citrate transport via sodium symport  periplasm
   Isocitrate [periplasm] + Sodium [periplasm] → Isocitrate [cytosol] + Sodium [cytosol]
   Genes: WP_062593706.1 and WP_062594385.1

927. Isocitrate transport periplasm
   Isocitrate [periplasm] → Isocitrate [cytosol]
   Genes: WP_062594385.1

928. Indoleacetaldehyde transport  extracellular
   Indole 3 acetaldehyde [cytosol] ⇌ Indole 3 acetaldehyde [extracellular space]

929. L-idonate transport via diffusion (extracellular to periplasm)
   L-Idonate [extracellular space] ⇌ L-Idonate [periplasm]

930. Indole 3 acetic acid export  periplasm
   H+ [periplasm] + Indole 3 acetate [cytosol] → H+ [cytosol] + Indole 3 acetate [periplasm]
   Genes: WP_062595333.1

931. Indole 3 acetate transport  exterior
   Indole 3 acetate [periplasm] ⇌ Indole 3 acetate [extracellular space]

932. Indole transport out via proton antiport  cytosolexternal
   H+ [periplasm] + Indole [cytosol] → H+ [cytosol] + Indole [extracellular space]
   Genes: (WP_062591810.1 and WP_082476802.1) or (WP_082476940.1 and WP_082476941.1)

933. Indole transport via diffusion (extracellular to periplasm)
   Indole [extracellular space] ⇌ Indole [periplasm]

934. Indole transport out via proton antiport  periplasmexternal
   H+ [periplasm] + Indole [periplasm] → H+ [cytosol] + Indole [extracellular space]
   Genes: (WP_062591810.1 and WP_082476802.1) or (WP_082476940.1 and WP_082476941.1)

935. Ketoinositol reductase
   2-Inosose + H+ + NADPH → Myo-Inositol + NADP+  (cytosol)
   Genes: WP_062592077.1 or WP_062596046.1

936. Inositol catabolic reactions  lumped
   2-Inosose + ATP → ADP + Dihydroxyacetone phosphate + 2 H+ + Malonate semialdehyde  (cytosol)
   Genes: WP_062595475.1 and WP_062595477.1 and WP_062596839.1

937. Isethionate transport via diffusion (extracellular to periplasm)
   Isethionic acid [extracellular space] ⇌ Isethionic acid [periplasm]
   Genes: WP_062595410.1 or WP_062595801.1

938. Acetyl CoA C acyltransferase  3 oxophenylhexanoyl CoA
   3 Oxophenylhexanoyl CoA + CoA → Acetyl-CoA + 4 Phenyl butyryl CoA Phe C4CoA  (cytosol)

939. Acyl CoA dehydrogenase  Phenylbutyryl CoA
   FAD + 2 H+ + 4 Phenyl butyryl CoA Phe C4CoA ⇌ FADH2 + 4 Phenyl but 2 enoyl CoA  (cytosol)
   Genes: WP_062595170.1

940. Acetyl CoA C acyltransferase  3 oxophenylpentaoyl CoA
   3 Oxophenylpentanoyl CoA + CoA → Acetyl-CoA + 3 Phenyl propionyl CoA Phe C30 CoA  (cytosol)

941. Acyl CoA dehydrogenase  Phenylpropionyl CoA
   FAD + 2 H+ + 3 Phenyl propionyl CoA Phe C30 CoA ⇌ Cinnamoyl CoA + FADH2  (cytosol)
   Genes: WP_062595170.1

942. Potassium reversible transport  via proton symport
   H+ [extracellular space] + Potassium [extracellular space] → H+ [cytosol] + Potassium [cytosol]
   Genes: WP_062596083.1

943. Potassium transport via diffusion (extracellular to periplasm)
   Potassium [extracellular space] ⇌ Potassium [periplasm]
   Genes: WP_062595410.1 or WP_062595801.1

944. Cobalt transport out via proton antiporter (periplasm)
   Cobalt [cytosol] + H+ [periplasm] + Potassium [periplasm] → Cobalt [periplasm] + H+ [cytosol] + Potassium [cytosol]
   Genes: WP_082476815.1 and WP_082477393.1

945. Potassium transport in via proton symport (periplasm)
   H+ [periplasm] + Potassium [periplasm] → H+ [cytosol] + Potassium [cytosol]
   Genes: WP_062595139.1

946. Alpha N arabinofuranosidase
   Alpha L Arabinan + 3 H_2O → 3 L-Arabinose  (extracellular space)
   Genes: WP_062597024.1

947. L-alanyl-L-glutamate transport via diffusion (extracellular to periplasm)
   L-alanine-L-glutamate [extracellular space] ⇌ L-alanine-L-glutamate [periplasm]

948. Lactose transport via proton aniport (periplasm)
   H+ [periplasm] + Lactose [cytosol] → H+ [cytosol] + Lactose [periplasm]
   Genes: WP_062594674.1

949. L-cysteate transport via ABC system  (extracellular to periplasm)
   L-Cysteate [extracellular space] ⇌ L-Cysteate [periplasm]
   Genes: WP_062595410.1 or WP_062595801.1

950. Leucylleucine transport via diffusion  extracellular to periplasm
   Leucylleucine [extracellular space] ⇌ Leucylleucine [periplasm]

951. LYStiDF
   L-Lysine [extracellular space] ⇌ L-Lysine [cytosol]
   Genes: WP_082477130.1

952. L-lysine transport via diffusion (extracellular to periplasm)
   L-Lysine [extracellular space] ⇌ L-Lysine [periplasm]
   Genes: WP_062595410.1 or WP_062595801.1

953. Maltohexaose transport via diffusion (extracellular to periplasm) irreversible
   Maltohexaose [extracellular space] → Maltohexaose [periplasm]

954. Maltose transport in via proton symport
   H+ [extracellular space] + Maltose [extracellular space] → H+ [cytosol] + Maltose [cytosol]
   Genes: WP_062597119.1

955. MaltoseMaltotriose transport via diffusion (extracellular to periplasm) irreversible
   Maltose [extracellular space] → Maltose [periplasm]

956. Maltose transport via PEP:Pyr PTS (periplasm)
   Maltose [periplasm] + Phosphoenolpyruvate [cytosol] → Maltose 6'-phosphate [cytosol] + Pyruvate [cytosol]
   Genes: WP_062595640.1

957. D malate transport in via proton symport
   H+ [extracellular space] + D-Malate [extracellular space] → H+ [cytosol] + D-Malate [cytosol]

958. D-mannose transport via diffusion (extracellular to periplasm)
   D-Mannose [extracellular space] ⇌ D-Mannose [periplasm]

959. D-mannose transport via PEP:Pyr PTS (periplasm)
   D-Mannose [periplasm] + Phosphoenolpyruvate [cytosol] → D-Mannose 6-phosphate [cytosol] + Pyruvate [cytosol]
   Genes: WP_062595640.1

960. 2C-methyl-D-erythritol 2,4 cyclodiphosphate dehydratase
   2-C-methyl-D-erythritol 2,4-cyclodiphosphate + NADPH → 1-hydroxy-2-methyl-2-(E)-butenyl 4-diphosphate + H_2O + NADP+  (cytosol)
   Genes: WP_062596384.1

961. Melibiose transport in via antiport (periplasm)
   H+ [periplasm] + Melibiose [cytosol] → H+ [cytosol] + Melibiose [periplasm]
   Genes: WP_062594674.1

962. Melibiose transport via diffusion (extracellular to periplasm)
   Melibiose [extracellular space] ⇌ Melibiose [periplasm]

963. L methionine R oxide reductase  trdrd
   L methionine R oxide + Reduced thioredoxin → H_2O + L-Methionine + Oxidized thioredoxin  (cytosol)

964. Magnesium (Mg+2) transport via diffusion (extracellular to periplasm)
   Magnesium [extracellular space] ⇌ Magnesium [periplasm]
   Genes: WP_062595410.1 or WP_062595801.1

965. Magnesium (+2) transport in via diffusion
   Magnesium [periplasm] → Magnesium [cytosol]
   Genes: WP_062594575.1 or WP_062596555.1

966. Magnesium (Mg+2) transport in/out via proton antiport (periplasm)
   2 H+ [periplasm] + Magnesium [cytosol] → 2 H+ [cytosol] + Magnesium [periplasm]

967. Magnesium transport in via proton symport (periplasm)
   H+ [periplasm] + Magnesium [periplasm] → H+ [cytosol] + Magnesium [cytosol]
   Genes: WP_062594575.1

968. Methylmalonyl-CoA mutase
   Succinyl-CoA → (S)-Methylmalonyl-CoA  (cytosol)
   Genes: WP_062593942.1

969. Manganese (Mn+2) transport out via proton antiport (periplasm)
   H+ [periplasm] + Manganese [cytosol] → H+ [cytosol] + Manganese [periplasm]
   Genes: WP_062592173.1 or WP_062595239.1

Subsystem: G